KBase model GCF_000284255.1: Lipopolysaccharide Biosynthesis / Recycling
Organism: Rubrivivax gelatinosus IL144
10 reactions.
The model file names no subsystems; reactions are grouped by the subsystem or pathway that their identifiers have in BiGG, VMH, KEGG or MetaCyc, so a group may be only a fragment of its pathway.

- ATP + heptosyl-heptosyl-kdo2-lipidA => ADP + 4 H+ + phospho-heptosyl-heptosyl-kdo2-lipidA in the cytosol. LPS heptose kinase I (LPS core synthesis), no gene assigned.
- ADP-L-glycero-D-manno-heptose + phospho-heptosyl-heptosyl-kdo2-lipidA => ADP + heptosyl-phospho-heptosyl-heptosyl-kdo2-lipidA in the cytosol. heptosyltransferase III (LPS core synthesis), no gene assigned.
- ATP + heptosyl-phospho-heptosyl-heptosyl-kdo2-lipidA => ADP + H+ + phospho-heptosyl-phospho-heptosyl-heptosyl-kdo2-lipidA in the cytosol. LPS heptose kinase II (LPS core synthesis), no gene assigned.
- CMP-KDO + phospho-heptosyl-phospho-heptosyl-heptosyl-kdo2-lipidA => CMP + H+ + kdo-phospho-heptosyl-phospho-heptosyl-heptosyl-kdo2-lipidA in the cytosol. 3-deoxy-D-manno-octulosonic acid transferase III (LPS core biosynthesis), no gene assigned.
- 4 H+ + dTDP-rhamnose + kdo-phospho-heptosyl-phospho-heptosyl-heptosyl-kdo2-lipidA => dTDP + inner core oligosaccharide lipid A in the cytosol. rhamnosyltransferase I (LPS core biosynthesis), no gene assigned.
- UDP-glucose + inner core oligosaccharide lipid A => UDP + 4 H+ + glucosyl-inner core oligosaccharide lipid A in the cytosol. glucosyltransferase I (LPS core synthesis), no gene assigned.
- UDP-glucose + glucosyl-inner core oligosaccharide lipid A => UDP + galactosyl-glucosyl-inner core oligosaccharide lipid A in the cytosol. galactosyltransferase I (LPS core synthesis), no gene assigned.
- UDP-glucose + galactosyl-glucosyl-inner core oligosaccharide lipid A => UDP + glucosyl-galactosyl-glucosyl-inner core oligosaccharide lipid A in the cytosol. glucosyltransferase II (LPS core synthesis), no gene assigned.
- UDP-glucose + glucosyl-galactosyl-glucosyl-inner core oligosaccharide lipid A => UDP + glucosyl-glucosyl-galactosyl-glucosyl-inner core oligosaccharide lipid A in the cytosol. glucosyltransferase III (LPS core synthesis), no gene assigned.
- ADP-L-glycero-D-manno-heptose + glucosyl-glucosyl-galactosyl-glucosyl-inner core oligosaccharide lipid A => ADP + core oligosaccharide lipid A in the cytosol. heptosyltransferase IV (LPS core synthesis), no gene assigned.